Benzoxazinoid biosynthesis in Bacillus pseudofirmus (strain OF4)
Subsystem of Path2Models BMID000000141890, a genome-scale metabolic model of Bacillus pseudofirmus (strain OF4). It holds 1 reaction and 3 genes.
The model assigns no subsystems; reactions are grouped by the KEGG pathway of their KEGG reaction, so a group may be only a fragment of its pathway. Arrows are two-way because the pipeline did not curate directions.

1. (1S,2R)-1-C-(indol-3-yl)glycerol 3-phosphate D-glyceraldehyde-3-phosphate-lyase (MNXR5141_i), EC 4.1.2.8, 4.2.1.20
   indole + D-glyceraldehyde 3-phosphate <=> (1S,2R)-1-C-(indol-3-yl)glycerol 3-phosphate(2-)  (intracellular)
   Genes: BpOF4_15480 or MetaCyc_GJI9_1565_MONOMER or MetaCyc_GJI9_1566_MONOMER

Genes: BpOF4_15480, MetaCyc_GJI9_1565_MONOMER, MetaCyc_GJI9_1566_MONOMER